genome-scale metabolic model for Pseudomonas aeruginosa PAO1 (medeirosfilho1/Integration-paeruginosa): Pantothenate and CoA biosynthesis
Organism: Pseudomonas aeruginosa PAO1
14 reactions and 14 genes.

- L-Aspartate + H+ -> CO2 + beta-Alanine in the cytosol. L-Aspartate 1-carboxy-lyase (EC 4.1.1.11, 4.1.1.15), encoded by panD [PA4731]. PROTEIN_ASSOCIATION: PanD
PROTEIN_CLASS: 4.1.1.11
SOURCE: iMO1056|Opt208964
DGR: -3.09
DGR_ERROR: 0.54
KEGG: R00489
METACYC: ASPDECARBOX-RXN.c
BIGG: ASP1DC|U98
IMO1056: ASP1DC
KEGG_PATHWAY: beta-Alanine metabolism|Pantothenate and CoA biosynthesis
METACYC_PATHWAY: Amino-Acid-Biosynthesis|Beta-Alanine-Biosynthesis|Biosynthesis|CoA-Biosynthesis|Cofactor-Biosynthesis|IND-AMINO-ACID-SYN|PANTOSYN-PWY|PWY-5155|Vitamin-Biosynthesis
MODELSEED_PATHWAY: Scenario:Coenzyme A Biosynthesis/Aspartate and Oxoisovalerate to Pantothenate;Scenario:Coenzyme A Biosynthesis/Pantothenate to CoA;Scenario:Coenzyme A B
- ATP + beta-Alanine + Pantoate -> PPi + AMP + PAN in the cytosol. (R)-Pantoate:beta-alanine ligase (AMP-forming) (EC 6.3.2.1), encoded by panC [PA4730]. PROTEIN_ASSOCIATION: PanC
PROTEIN_CLASS: 6.3.2.1
SOURCE: iMO1056|Opt208964
DGR: -26.84
DGR_ERROR: 0.88
KEGG: R02473
METACYC: PANTOATE-BETA-ALANINE-LIG-RXN.c
BIGG: PANTS|YIL145C
IMO1056: PANTS
KEGG_PATHWAY: beta-Alanine metabolism|Pantothenate and CoA biosynthesis
METACYC_PATHWAY: Biosynthesis|CoA-Biosynthesis|Cofactor-Biosynthesis|PANTO-PWY|PANTOSYN-PWY|PWY-4221|Pantothenate-Biosynthesis|Vitamin-Biosynthesis
MODELSEED_PATHWAY: Scenario:Coenzyme A Biosynthesis/Aspartate and Oxoisovalerate to Pantothenate;Scenario:Coenzyme A Biosynthesis/Pantothenate to CoA;Scenario:Coenzyme A Biosynthesis/Pante
- ATP + PAN -> ADP + 4-phosphopantothenate in the cytosol. ATP:pantothenate 4'-phosphotransferase (EC 2.7.1.33), encoded by PA4279. PROTEIN_ASSOCIATION: PA4279
PROTEIN_CLASS: 2.7.1.33
SOURCE: iMO1056|Opt208964
DGR: -14.03
DGR_ERROR: 0.24
KEGG: R03018
METACYC: PANTOTHENATE-KIN-RXN.c
BIGG: PNTK|YDR531W
IMO1056: PNTK
KEGG_PATHWAY: Pantothenate and CoA biosynthesis
METACYC_PATHWAY: Biosynthesis|CoA-Biosynthesis|Cofactor-Biosynthesis|PANTO-PWY|PANTOSYN-PWY|PWY-3961|PWY-4221|PWY-4242|Pantothenate-Biosynthesis|Vitamin-Biosynthesis
MODELSEED_PATHWAY: Scenario:Coenzyme A Biosynthesis/Aspartate and Oxoisovalerate to Pantothenate;Scenario:Coenzyme A Biosynthesis/Pantothenate to CoA;Scenario:Coenzyme A Biosynthesis/Pantetheine to CoA

- CTP + L-Cysteine + 4-phosphopantothenate -> PPi + CMP + (R)-4'-Phosphopantothenoyl-L-cysteine in the cytosol. phosphopantothenate-cysteine ligase (EC 6.3.2.5), encoded by coaC [PA5320]. PROTEIN_ASSOCIATION: CoaC
PROTEIN_CLASS: 4.1.1.36
SOURCE: iMO1056|Opt208964
DGR: -26.84
DGR_ERROR: 0.88
KEGG: R04231
METACYC: P-PANTOCYSLIG-RXN.c
BIGG: PPNCL2|U92
IMO1056: PPNCL2
KEGG_PATHWAY: Pantothenate and CoA biosynthesis
METACYC_PATHWAY: Biosynthesis|COA-PWY|CoA-Biosynthesis|Cofactor-Biosynthesis|PANTOSYN-PWY|PWY-4221|PWY-4242|Vitamin-Biosynthesis
MODELSEED_PATHWAY: Scenario:Coenzyme A Biosynthesis/Aspartate and Oxoisovalerate to Pantothenate;Scenario:Coenzyme A Biosynthesis/Pantothenate to CoA;Scenario:Coenzyme A Biosynthesis/Pantetheine to CoA
REFERENCES: null
- H+ + (R)-4'-Phosphopantothenoyl-L-cysteine -> CO2 + Phosphopantetheine in the cytosol. N-[(R)-4'-Phosphopantothenoyl]-L-cysteine carboxy-lyase (EC 4.1.1.36), encoded by coaC [PA5320]. PROTEIN_ASSOCIATION: CoaC
PROTEIN_CLASS: 4.1.1.36
SOURCE: iMO1056|Opt208964
DGR: -3.09
DGR_ERROR: 0.54
KEGG: R03269
METACYC: P-PANTOCYSDECARB-RXN.c
BIGG: PPCDC|U93
IMO1056: PPCDC
KEGG_PATHWAY: Pantothenate and CoA biosynthesis
METACYC_PATHWAY: Biosynthesis|COA-PWY|CoA-Biosynthesis|Cofactor-Biosynthesis|PANTOSYN-PWY|PWY-4221|PWY-4242|Vitamin-Biosynthesis
MODELSEED_PATHWAY: Scenario:Coenzyme A Biosynthesis/Aspartate and Oxoisovalerate to Pantothenate;Scenario:Coenzyme A Biosynthesis/Pantothenate to CoA;Scenario:Coenzyme A Biosynthesis/Pantetheine to CoA
REFERENCES: null
- ATP + Phosphopantetheine <-> PPi + Dephospho-CoA in the cytosol. ATP:pantetheine-4'-phosphate adenylyltransferase (EC 2.7.7.3), encoded by coaD [PA0363]. PROTEIN_ASSOCIATION: CoaD
PROTEIN_CLASS: 2.7.7.3
SOURCE: iMO1056|Opt208964
DGR: 1.07
DGR_ERROR: 0.75
KEGG: R03035
METACYC: PANTEPADENYLYLTRAN-RXN.c
BIGG: PTPAT|PTPATi|U94
IMO1056: PTPATi
KEGG_PATHWAY: Pantothenate and CoA biosynthesis
METACYC_PATHWAY: Biosynthesis|COA-PWY|CoA-Biosynthesis|Cofactor-Biosynthesis|PANTOSYN-PWY|PWY-4221|PWY-4242|Vitamin-Biosynthesis
MODELSEED_PATHWAY: Scenario:Coenzyme A Biosynthesis/Aspartate and Oxoisovalerate to Pantothenate;Scenario:Coenzyme A Biosynthesis/Pantothenate to CoA;Scenario:Coenzyme A Biosynthesis/Pantetheine to CoA
REFERENCES: null
- ATP + Dephospho-CoA -> ADP + CoA in the cytosol. ATP:dephospho-CoA 3'-phosphotransferase (EC 2.7.1.24), encoded by coaE [PA4529]. PROTEIN_ASSOCIATION: CoaE
PROTEIN_CLASS: 2.7.1.24
SOURCE: iMO1056|Opt208964
DGR: -14.03
DGR_ERROR: 0.24
KEGG: R00130
METACYC: DEPHOSPHOCOAKIN-RXN.c
BIGG: DPCOAK|U96
IMO1056: DPCOAK
KEGG_PATHWAY: Pantothenate and CoA biosynthesis
METACYC_PATHWAY: Biosynthesis|COA-PWY|CoA-Biosynthesis|Cofactor-Biosynthesis|PANTOSYN-PWY|PWY-4221|PWY-4242|Vitamin-Biosynthesis
MODELSEED_PATHWAY: Scenario:Coenzyme A Biosynthesis/Aspartate and Oxoisovalerate to Pantothenate;Scenario:Coenzyme A Biosynthesis/Pantothenate to CoA;Scenario:Coenzyme A Biosynthesis/Pantetheine to CoA
REFERENCES: null
- H2O + ACP <-> Phosphopantetheine + apo-ACP in the cytosol. ACP 4'-pantetheine-phosphohydrolase (EC 3.1.4.14), encoded by PA4353. PROTEIN_ASSOCIATION: PA4353
PROTEIN_CLASS: 3.1.4.14
SOURCE: Opt208964
DGR: null
DGR_ERROR: null
KEGG: R01623
METACYC: 3.1.4.14-RXN.c
BIGG: null
IMO1056: null
KEGG_PATHWAY: Pantothenate and CoA biosynthesis
METACYC_PATHWAY: Biosynthesis|Cofactor-Biosynthesis|PWY-6012
MODELSEED_PATHWAY: Scenario:Fatty Acid Biosynthesis FASII/AcetylCoA to MalonylCoA
REFERENCES: null
- CoA + apo-ACP <-> Adenosine 3-5-bisphosphate + ACP in the cytosol. CoA:apo-ACP pantetheinephosphotransferase (EC 2.7.8.-, 2.7.8.7), encoded by pcpS [PA1165]. PROTEIN_ASSOCIATION: PcpS
PROTEIN_CLASS: 2.7.8.-
SOURCE: iMO1056|Opt208964
DGR: null
DGR_ERROR: null
KEGG: R01625
METACYC: HOLO-ACP-SYNTH-RXN.c
BIGG: null
IMO1056: ACPS1
KEGG_PATHWAY: Pantothenate and CoA biosynthesis
METACYC_PATHWAY: Biosynthesis|Cofactor-Biosynthesis|PWY-6012
MODELSEED_PATHWAY: Scenario:Fatty Acid Biosynthesis FASII/AcetylCoA to MalonylCoA
REFERENCES: null
- ATP + L-Cysteine + 4-phosphopantothenate -> PPi + AMP + (R)-4'-Phosphopantothenoyl-L-cysteine in the cytosol. (R)-4'-Phosphopantothenate:L-cysteine ligase (EC 6.3.2.5, 6.3.2.51), encoded by coaC [PA5320]. PROTEIN_ASSOCIATION: PA5320
PROTEIN_CLASS: 4.1.1.36
SOURCE: Opt208964
DGR: -26.84
DGR_ERROR: 0.88
KEGG: R04230
METACYC: null
BIGG: PPNCL3
IMO1056: null
KEGG_PATHWAY: Pantothenate and CoA biosynthesis
METACYC_PATHWAY: null
MODELSEED_PATHWAY: Scenario:Coenzyme A Biosynthesis/Aspartate and Oxoisovalerate to Pantothenate;Scenario:Coenzyme A Biosynthesis/Pantothenate to CoA;Scenario:Coenzyme A Biosynthesis/Pantetheine to CoA
REFERENCES: null
- NADPH + H+ + ALCTT <-> NADP + 2,3-Dihydroxy-isovalerate in the cytosol. 2,3-Dihydroxy-3-methylbutanoate:NADP+ oxidoreductase (isomerizing) (EC 1.1.1.86), encoded by ilvC [PA4694]. PROTEIN_ASSOCIATION: IlvC
PROTEIN_CLASS: 1.1.1.86
SOURCE: iMO1056|Opt208964
DGR: -3.76
DGR_ERROR: 1.08
KEGG: R03051|R04439
METACYC: null
BIGG: null
IMO1056: AHAI
KEGG_PATHWAY: Pantothenate and CoA biosynthesis
METACYC_PATHWAY: null
MODELSEED_PATHWAY: null
REFERENCES: null
- 2,3-Dihydroxy-isovalerate -> H2O + 3-Methyl-2-oxobutanoate in the cytosol. 2,3-Dihydroxy-3-methylbutanoate hydro-lyase (EC 4.2.1.9), encoded by ilvD [PA0353]. PROTEIN_ASSOCIATION: IlvD
PROTEIN_CLASS: 4.2.1.9
SOURCE: iMO1056|Opt208964
DGR: -6.75
DGR_ERROR: 0.68
KEGG: R01209|R04441
METACYC: null
BIGG: null
IMO1056: DHAD1
KEGG_PATHWAY: Pantothenate and CoA biosynthesis
METACYC_PATHWAY: null
MODELSEED_PATHWAY: Scenario:Branched-Chain Amino Acid Biosynthesis/Threonine and Pyruvate to Isoleucine;Scenario:Branched-Chain Amino Acid Biosynthesis/Oxoisovalerate to Valine;Scenario:Branched-Chain Amino Acid Biosynthesis/Pyruvate to Oxoisovalerate;Scenario:Branched-Chain Amino Acid Biosynthesis/Oxoisovalerate to Leucine
REFERENCES: null
- H2O + 3-Methyl-2-oxobutanoate + 5-10-Methylenetetrahydrofolate <-> Tetrahydrofolate + 2-Dehydropantoate in the cytosol. 5,10-Methylenetetrahydrofolate:3-methyl-2-oxobutanoate (EC 2.1.2.11), encoded by (PA1598) or (panB [PA4729]). PROTEIN_ASSOCIATION: PA1598 or PanB
PROTEIN_CLASS: 2.1.2.11
SOURCE: iMO1056|Opt208964
DGR: -1.47
DGR_ERROR: 1.86
KEGG: R01226
METACYC: 3-CH3-2-OXOBUTANOATE-OH-CH3-XFER-RXN.c
BIGG: ECM31|MOHMT
IMO1056: MOHMT
KEGG_PATHWAY: Pantothenate and CoA biosynthesis
METACYC_PATHWAY: Biosynthesis|CoA-Biosynthesis|Cofactor-Biosynthesis|PANTO-PWY|PANTOSYN-PWY|PWY-4221|PWY-6654|Pantothenate-Biosynthesis|Vitamin-Biosynthesis
MODELSEED_PATHWAY: Scenario:Coenzyme A Biosynthesis/Aspartate and Oxoisovalerate to Pantothenate;Scenario:Coenzyme A Biosynthesis/Pantothenate to CoA;Scenario:Coenzyme A Biosynthesis/Pante
- NADPH + H+ + 2-Dehydropantoate <-> NADP + Pantoate in the cytosol. (R)-Pantoate:NADP+ 2-oxidoreductase (EC 1.1.1.169), encoded by (PA1752) or (panE [PA4397]). PROTEIN_ASSOCIATION: PA1752 or PanE
PROTEIN_CLASS: 1.1.1.169
SOURCE: iMO1056|Opt208964
DGR: 6.22
DGR_ERROR: 1.1
KEGG: R02472
METACYC: 2-DEHYDROPANTOATE-REDUCT-RXN.c
BIGG: DPR|PAN5
IMO1056: DPR
KEGG_PATHWAY: Pantothenate and CoA biosynthesis
METACYC_PATHWAY: Biosynthesis|CoA-Biosynthesis|Cofactor-Biosynthesis|PANTO-PWY|PANTOSYN-PWY|PWY-4221|PWY-6654|Pantothenate-Biosynthesis|Vitamin-Biosynthesis
MODELSEED_PATHWAY: Scenario:Coenzyme A Biosynthesis/Aspartate and Oxoisovalerate to Pantothenate;Scenario:Coenzyme A Biosynthesis/Pantothenate to CoA;Scenario:Coenzyme A Biosynthesis/Pantetheine to CoA


Genes: coaE, panD, ilvD, PA1598, panB, PA1752, panE, panC, coaD, ilvC, coaC, PA4353, pcpS, PA4279